Weissella_confusa_MAG_01_testmultiplegenomes (TheMEMOLab/SalmonMicrobialGenomeAtlas_SMGA): Transport, extracellular (part 1 of 2)
Organism: Weissella confusa
148 reactions and 79 genes.

1. 1,2 diacylglycerol transport (extracellular to cytoplasm, n-C18:0) (12DGR180ti)
   1,2-Diacyl-sn-glycerol (dioctadecanoyl, n-C18:0) [extracellular space] → 1,2-Diacyl-sn-glycerol (dioctadecanoyl, n-C18:0) [cytosol]

2. 2-Demethylmenaquinone 8 uptake via ABC transporter (2DMMQ8abc)
   2-Demethylmenaquinone 8 [extracellular space] + ATP [cytosol] + Water [cytosol] → 2-Demethylmenaquinone 8 [cytosol] + ADP [cytosol] + proton [cytosol] + hydrogenphosphate [cytosol]

3. 4-Hydroxybenzoate transport via proton symport (4HBZt2)
   4-hydroxybenzoate [extracellular space] + proton [extracellular space] ⇌ 4-hydroxybenzoate [cytosol] + proton [cytosol]

4. 5-Aminolevulinate Transport in via Proton Symport (5AOPt2)
   5-Amino-4-oxopentanoate [extracellular space] + proton [extracellular space] → 5-Amino-4-oxopentanoate [cytosol] + proton [cytosol]

5. Acetoacetate Transport via Proton Symport (ACACt2)
   Acetoacetate [extracellular space] + proton [extracellular space] ⇌ Acetoacetate [cytosol] + proton [cytosol]

6. Acetaldehyde Reversible Transport (ACALDt)
   Acetaldehyde [extracellular space] ⇌ Acetaldehyde [cytosol]

7. N-Acetyl-D-glucosamine transport via PEP:Pyr PTS (ACGApts)
   N-acetyl-D-glucosamine [extracellular space] + Phosphoenolpyruvate [cytosol] → N-acetyl-D-glucosamine 6-phosphate(2-) [cytosol] + Pyruvate [cytosol]
   Genes: Weissella_confusa_MAG_01__testmultiplegenomes.RAST.CDS.300

8. Acetate Reversible Transport via Proton Symport (ACt2r)
   Acetate [extracellular space] + proton [extracellular space] ⇌ Acetate [cytosol] + proton [cytosol]

9. Adenosylcobalamin transport via ABC system (ADOCBLabc)
   Adenosylcobalamin [extracellular space] + ATP [cytosol] + Water [cytosol] → Adenosylcobalamin [cytosol] + ADP [cytosol] + proton [cytosol] + hydrogenphosphate [cytosol]

10. Transport of S-adenosyl-L-homocysteine, secretion (AHCYSts)
   S-Adenosyl-L-homocysteine [cytosol] → S-Adenosyl-L-homocysteine [extracellular space]

11. L-alanyl-L-aspartate transport via ABC system (ALAASPabc)
   L-alanyl-L-aspartate [extracellular space] + ATP [cytosol] + Water [cytosol] → ADP [cytosol] + L-alanyl-L-aspartate [cytosol] + proton [cytosol] + hydrogenphosphate [cytosol]
   Genes: Weissella_confusa_MAG_01__testmultiplegenomes.RAST.CDS.670 or (Weissella_confusa_MAG_01__testmultiplegenomes.RAST.CDS.979 or Weissella_confusa_MAG_01__testmultiplegenomes.RAST.CDS.235)

12. L-alanyl-L-glutamine transport via ABC system (ALAGLNabc)
   L-alanyl-L-glutamine [extracellular space] + ATP [cytosol] + Water [cytosol] → ADP [cytosol] + L-alanyl-L-glutamine [cytosol] + proton [cytosol] + hydrogenphosphate [cytosol]
   Genes: Weissella_confusa_MAG_01__testmultiplegenomes.RAST.CDS.670 or (Weissella_confusa_MAG_01__testmultiplegenomes.RAST.CDS.979 or Weissella_confusa_MAG_01__testmultiplegenomes.RAST.CDS.235)

13. L-alanyl-L-glutamate transport via ABC system (ALAGLUabc)
   L-alanyl-L-glutamate [extracellular space] + ATP [cytosol] + Water [cytosol] → ADP [cytosol] + L-alanyl-L-glutamate [cytosol] + proton [cytosol] + hydrogenphosphate [cytosol]
   Genes: Weissella_confusa_MAG_01__testmultiplegenomes.RAST.CDS.670 or (Weissella_confusa_MAG_01__testmultiplegenomes.RAST.CDS.979 or Weissella_confusa_MAG_01__testmultiplegenomes.RAST.CDS.235)

14. L-alanylglycine transport via ABC system (ALAGLYabc)
   L-alanylglycine [extracellular space] + ATP [cytosol] + Water [cytosol] → ADP [cytosol] + L-alanylglycine [cytosol] + proton [cytosol] + hydrogenphosphate [cytosol]
   Genes: Weissella_confusa_MAG_01__testmultiplegenomes.RAST.CDS.670 or (Weissella_confusa_MAG_01__testmultiplegenomes.RAST.CDS.235 or Weissella_confusa_MAG_01__testmultiplegenomes.RAST.CDS.979)

15. L-alanyl-L-histidine transport via ABC system (ALAHISabc)
   L-alanyl-L-histidine [extracellular space] + ATP [cytosol] + Water [cytosol] → ADP [cytosol] + L-alanyl-L-histidine [cytosol] + proton [cytosol] + hydrogenphosphate [cytosol]
   Genes: Weissella_confusa_MAG_01__testmultiplegenomes.RAST.CDS.670 or (Weissella_confusa_MAG_01__testmultiplegenomes.RAST.CDS.235 or Weissella_confusa_MAG_01__testmultiplegenomes.RAST.CDS.979)

16. L-alanyl-L-leucine transport via ABC system (ALALEUabc)
   L-alanyl-L-leucine [extracellular space] + ATP [cytosol] + Water [cytosol] → ADP [cytosol] + L-alanyl-L-leucine [cytosol] + proton [cytosol] + hydrogenphosphate [cytosol]
   Genes: Weissella_confusa_MAG_01__testmultiplegenomes.RAST.CDS.670 or (Weissella_confusa_MAG_01__testmultiplegenomes.RAST.CDS.979 or Weissella_confusa_MAG_01__testmultiplegenomes.RAST.CDS.235)

17. L-alanyl-L-threonine transport via ABC system (ALATHRabc)
   L-alanyl-L-threonine [extracellular space] + ATP [cytosol] + Water [cytosol] → ADP [cytosol] + L-alanyl-L-threonine [cytosol] + proton [cytosol] + hydrogenphosphate [cytosol]
   Genes: Weissella_confusa_MAG_01__testmultiplegenomes.RAST.CDS.670 or (Weissella_confusa_MAG_01__testmultiplegenomes.RAST.CDS.979 or Weissella_confusa_MAG_01__testmultiplegenomes.RAST.CDS.235)

18. L-Alanine Reversible Transport via Proton Symport (ALAt2r)
   L-alanine [extracellular space] + proton [extracellular space] ⇌ L-alanine [cytosol] + proton [cytosol]

19. Allatoin transport in via proton symport (ALLTNt2r)
   Allantoin [extracellular space] + proton [extracellular space] ⇌ Allantoin [cytosol] + proton [cytosol]
   Genes: Weissella_confusa_MAG_01__testmultiplegenomes.RAST.CDS.924 or Weissella_confusa_MAG_01__testmultiplegenomes.RAST.CDS.113

20. S-adenosyl-L-methionine transport in via proton symport (AMETt2)
   S-Adenosyl-L-methionine [extracellular space] + proton [extracellular space] → S-Adenosyl-L-methionine [cytosol] + proton [cytosol]

21. AMP transport in via proton symport, irreversible (AMPt2)
   AMP [extracellular space] + proton [extracellular space] → AMP [cytosol] + proton [cytosol]

22. arbutin transport via PEP:Pyr PTS (ARBTpts)
   Arbutin [extracellular space] + Phosphoenolpyruvate [cytosol] → Arbutin 6-phosphate [cytosol] + Pyruvate [cytosol]
   Genes: Weissella_confusa_MAG_01__testmultiplegenomes.RAST.CDS.995 or Weissella_confusa_MAG_01__testmultiplegenomes.RAST.CDS.300 or Weissella_confusa_MAG_01__testmultiplegenomes.RAST.CDS.995

23. L arginine transport in via proton symport (ARGt2)
   L-arginine [extracellular space] + proton [extracellular space] → L-arginine [cytosol] + proton [cytosol]

24. Y+Lat2 Utilized Transport (r1667)
   L-arginine [extracellular space] + Ornithine [cytosol] ⇌ L-arginine [cytosol] + Ornithine [extracellular space]
   Genes: Weissella_confusa_MAG_01__testmultiplegenomes.RAST.CDS.238 or Weissella_confusa_MAG_01__testmultiplegenomes.RAST.CDS.570

25. arsenobetaine transport in via ABC system (ARSENBabc)
   Arsenobetaine [extracellular space] + ATP [cytosol] + Water [cytosol] → ADP [cytosol] + Arsenobetaine [cytosol] + proton [cytosol] + hydrogenphosphate [cytosol]
   Genes: Weissella_confusa_MAG_01__testmultiplegenomes.RAST.CDS.328 and Weissella_confusa_MAG_01__testmultiplegenomes.RAST.CDS.328

26. L-asparagine reversible transport via proton symport (ASNt2r)
   L-asparagine [extracellular space] + proton [extracellular space] ⇌ L-asparagine [cytosol] + proton [cytosol]

27. L-aspartate reversible transport via proton symport (ASPt2r)
   L-aspartate [extracellular space] + proton [extracellular space] ⇌ L-aspartate [cytosol] + proton [cytosol]
   Genes: Weissella_confusa_MAG_01__testmultiplegenomes.RAST.CDS.32

28. Biotin transport via ABC system (BTNabc)
   ATP [cytosol] + Biotin [extracellular space] + Water [cytosol] → ADP [cytosol] + Biotin [cytosol] + proton [cytosol] + hydrogenphosphate [cytosol]
   Genes: Weissella_confusa_MAG_01__testmultiplegenomes.RAST.CDS.1200

29. Biotin Reversible Transport via Proton Symport (BTNt2)
   Biotin [extracellular space] + proton [extracellular space] ⇌ Biotin [cytosol] + proton [cytosol]

30. Calcium transport via proton antiport, irreversible (CAt4i)
   calcium(2+) [extracellular space] + proton [cytosol] → calcium(2+) [cytosol] + proton [extracellular space]

31. Cob(1)alamin transport via ABC system (CBL1abc), EC 3.6.3.33
   ATP [cytosol] + Cob(I)alamin [extracellular space] + Water [cytosol] → ADP [cytosol] + Cob(I)alamin [cytosol] + proton [cytosol] + hydrogenphosphate [cytosol]

32. cadmium transport out via ABC system (CD2abc1), EC 3.6.3.3, 3.6.3.46
   ATP [cytosol] + Cadmium [cytosol] + Water [cytosol] → ADP [cytosol] + Cadmium [extracellular space] + proton [cytosol] + hydrogenphosphate [cytosol]
   Genes: Weissella_confusa_MAG_01__testmultiplegenomes.RAST.CDS.306

33. cellobiose transport via PEPPyr PTS (CELBpts)
   cellobiose [extracellular space] + Phosphoenolpyruvate [cytosol] → 6-Phospho-beta-D-glucosyl-(1,4)-D-glucose [cytosol] + Pyruvate [cytosol]
   Genes: Weissella_confusa_MAG_01__testmultiplegenomes.RAST.CDS.605 or Weissella_confusa_MAG_01__testmultiplegenomes.RAST.CDS.995 or Weissella_confusa_MAG_01__testmultiplegenomes.RAST.CDS.995 or (Weissella_confusa_MAG_01__testmultiplegenomes.RAST.CDS.602 or Weissella_confusa_MAG_01__testmultiplegenomes.RAST.CDS.899 or Weissella_confusa_MAG_01__testmultiplegenomes.RAST.CDS.944) or Weissella_confusa_MAG_01__testmultiplegenomes.RAST.CDS.604

34. L-cysteinylglycine transport via ABC system (CGLYabc)
   ATP [cytosol] + L-cysteinylglycine [extracellular space] + Water [cytosol] → ADP [cytosol] + L-cysteinylglycine [cytosol] + proton [cytosol] + hydrogenphosphate [cytosol]
   Genes: Weissella_confusa_MAG_01__testmultiplegenomes.RAST.CDS.670 or (Weissella_confusa_MAG_01__testmultiplegenomes.RAST.CDS.979 or Weissella_confusa_MAG_01__testmultiplegenomes.RAST.CDS.235)

35. Methane diffusion (CH4t)
   Methane [cytosol] ⇌ Methane [extracellular space]

36. chorismate transport in/out via proton symport (CHORt)
   chorismate [extracellular space] + proton [extracellular space] ⇌ chorismate [cytosol] + proton [cytosol]

37. CO2 Transporter via Diffusion (CO2t)
   Carbon dioxide [extracellular space] ⇌ Carbon dioxide [cytosol]

38. cobalt transport out via proton antiporter (COBALTt)
   Co2+ [extracellular space] + proton [cytosol] ⇌ Co2+ [cytosol] + proton [extracellular space]

39. cytosine transport inout via proton symporter (CSNt6)
   cytosine [extracellular space] + proton [extracellular space] ⇌ cytosine [cytosol] + proton [cytosol]
   Genes: Weissella_confusa_MAG_01__testmultiplegenomes.RAST.CDS.113 or Weissella_confusa_MAG_01__testmultiplegenomes.RAST.CDS.924

40. Crotono-betaine ABC transport (CTBTabc)
   ATP [cytosol] + crotonobetaine [extracellular space] + Water [cytosol] → ADP [cytosol] + crotonobetaine [cytosol] + proton [cytosol] + hydrogenphosphate [cytosol]
   Genes: Weissella_confusa_MAG_01__testmultiplegenomes.RAST.CDS.328 and Weissella_confusa_MAG_01__testmultiplegenomes.RAST.CDS.328

41. L-cysteine reversible transport via proton symport (CYSt2r)
   L-cysteine [extracellular space] + proton [extracellular space] ⇌ L-cysteine [cytosol] + proton [cytosol]

42. D-Alanine Transport via Proton Symport (DALAt2r)
   D-alanine [extracellular space] + proton [extracellular space] ⇌ D-alanine [cytosol] + proton [cytosol]
   Genes: (Weissella_confusa_MAG_01__testmultiplegenomes.RAST.CDS.974 or Weissella_confusa_MAG_01__testmultiplegenomes.RAST.CDS.405 or Weissella_confusa_MAG_01__testmultiplegenomes.RAST.CDS.116) or (Weissella_confusa_MAG_01__testmultiplegenomes.RAST.CDS.974 or Weissella_confusa_MAG_01__testmultiplegenomes.RAST.CDS.116 or Weissella_confusa_MAG_01__testmultiplegenomes.RAST.CDS.405)

43. M-diaminopimelic acid ABC transport (DAPabc)
   meso-2,6-Diaminoheptanedioate [extracellular space] + ATP [cytosol] + Water [cytosol] → meso-2,6-Diaminoheptanedioate [cytosol] + ADP [cytosol] + proton [cytosol] + hydrogenphosphate [cytosol]

44. Fatty acid (dodecanoate) transport via facilitated irreversible diffusion (DDCAt)
   laurate [extracellular space] ⇌ laurate [cytosol]

45. dpcoa[c] transporter (DPCOAt)
   Dephospho-CoA [extracellular space] + 2 proton [extracellular space] ⇌ Dephospho-CoA [cytosol] + 2 proton [cytosol]

46. d_Serine transport via proton symport (DSERt2r)
   proton [extracellular space] + D-serine [extracellular space] ⇌ proton [cytosol] + D-serine [cytosol]
   Genes: Weissella_confusa_MAG_01__testmultiplegenomes.RAST.CDS.974 or Weissella_confusa_MAG_01__testmultiplegenomes.RAST.CDS.405 or Weissella_confusa_MAG_01__testmultiplegenomes.RAST.CDS.116

47. D-Lactate Transport via Proton Symport (D_LACt2)
   proton [extracellular space] + D-lactate [extracellular space] ⇌ proton [cytosol] + D-lactate [cytosol]

48. ethanol reversible transport via proton symport (ETOHt2r)
   Ethanol [extracellular space] + proton [extracellular space] ⇌ Ethanol [cytosol] + proton [cytosol]

49. iron (III) transport via ABC system (FE3abc), EC 3.6.3.30
   ATP [cytosol] + Fe3+ [extracellular space] + Water [cytosol] → ADP [cytosol] + Fe3+ [cytosol] + proton [cytosol] + hydrogenphosphate [cytosol]

50. Folate Transport via Proton Symport (FOLt)
   Folate [extracellular space] + proton [extracellular space] ⇌ Folate [cytosol] + proton [cytosol]

51. D-fructose transport via PEP:Pyr PTS (FRUpts)
   D-Fructose [extracellular space] + Phosphoenolpyruvate [cytosol] → D-Fructose 1-phosphate [cytosol] + Pyruvate [cytosol]
   Genes: Weissella_confusa_MAG_01__testmultiplegenomes.RAST.CDS.300

52. Galactitol transport via PEP:Pyr PTS (GALTpts)
   galactitol [extracellular space] + Phosphoenolpyruvate [cytosol] → Galactitol 1-phosphate [cytosol] + Pyruvate [cytosol]
   Genes: Weissella_confusa_MAG_01__testmultiplegenomes.RAST.CDS.300

53. D-Galactose Transport via Proton Symport (GALt2_2)
   D-Galactose [extracellular space] + 2 proton [extracellular space] ⇌ D-Galactose [cytosol] + 2 proton [cytosol]
   Genes: Weissella_confusa_MAG_01__testmultiplegenomes.RAST.CDS.201

54. D-glucosamine transport via PEP:Pyr PTS (GAMpts)
   D-Glucosamine [extracellular space] + Phosphoenolpyruvate [cytosol] → D-Glucosamine 6-phosphate [cytosol] + Pyruvate [cytosol]
   Genes: Weissella_confusa_MAG_01__testmultiplegenomes.RAST.CDS.300

55. gbbtn[c] ABC transport (GBBTNabc)
   ATP [cytosol] + gamma-butyrobetaine [extracellular space] + Water [cytosol] → ADP [cytosol] + gamma-butyrobetaine [cytosol] + proton [cytosol] + hydrogenphosphate [cytosol]
   Genes: Weissella_confusa_MAG_01__testmultiplegenomes.RAST.CDS.328 and Weissella_confusa_MAG_01__testmultiplegenomes.RAST.CDS.328

56. D-glucose transport via ABC system (GLCabc), EC 3.6.3.17
   ATP [cytosol] + D-glucose [extracellular space] + Water [cytosol] → ADP [cytosol] + D-glucose [cytosol] + proton [cytosol] + hydrogenphosphate [cytosol]

57. D-glucose transport via PEP:Pyr PTS (GLCpts)
   D-glucose [extracellular space] + Phosphoenolpyruvate [cytosol] → D-Glucose 6-phosphate [cytosol] + Pyruvate [cytosol]
   Genes: Weissella_confusa_MAG_01__testmultiplegenomes.RAST.CDS.300 or Weissella_confusa_MAG_01__testmultiplegenomes.RAST.CDS.301

58. D-glucose transport in via proton symport (GLCt2)
   D-glucose [extracellular space] + proton [extracellular space] → D-glucose [cytosol] + proton [cytosol]
   Genes: Weissella_confusa_MAG_01__testmultiplegenomes.RAST.CDS.201

59. L-glutamine transport via ABC system (GLNabc), EC 3.6.3.21
   ATP [cytosol] + L-glutamine [extracellular space] + Water [cytosol] → ADP [cytosol] + L-glutamine [cytosol] + proton [cytosol] + hydrogenphosphate [cytosol]
   Genes: (Weissella_confusa_MAG_01__testmultiplegenomes.RAST.CDS.1195 or Weissella_confusa_MAG_01__testmultiplegenomes.RAST.CDS.416) or Weissella_confusa_MAG_01__testmultiplegenomes.RAST.CDS.416

60. L-glutamine reversible transport via proton symport (GLNt2r)
   L-glutamine [extracellular space] + proton [extracellular space] ⇌ L-glutamine [cytosol] + proton [cytosol]

61. L-glutamate transport via proton symport, reversible (GLUt2r)
   L-glutamate [extracellular space] + proton [extracellular space] ⇌ L-glutamate [cytosol] + proton [cytosol]
   Genes: Weissella_confusa_MAG_01__testmultiplegenomes.RAST.CDS.32

62. Na+/glutamate symport (reversible) (GLUt4r)
   L-glutamate [extracellular space] + Sodium [extracellular space] ⇌ L-glutamate [cytosol] + Sodium [cytosol]
   Genes: Weissella_confusa_MAG_01__testmultiplegenomes.RAST.CDS.32

63. Glycyl-L-asparagine transport via ABC system (GLYASNabc)
   ATP [cytosol] + Glycyl-L-asparagine [extracellular space] + Water [cytosol] → ADP [cytosol] + Glycyl-L-asparagine [cytosol] + proton [cytosol] + hydrogenphosphate [cytosol]
   Genes: Weissella_confusa_MAG_01__testmultiplegenomes.RAST.CDS.670 or (Weissella_confusa_MAG_01__testmultiplegenomes.RAST.CDS.235 or Weissella_confusa_MAG_01__testmultiplegenomes.RAST.CDS.979)

64. Glycyl-L-aspartate transport via ABC system (GLYASPabc)
   ATP [cytosol] + Glycyl-L-aspartate [extracellular space] + Water [cytosol] → ADP [cytosol] + Glycyl-L-aspartate [cytosol] + proton [cytosol] + hydrogenphosphate [cytosol]
   Genes: Weissella_confusa_MAG_01__testmultiplegenomes.RAST.CDS.670 or (Weissella_confusa_MAG_01__testmultiplegenomes.RAST.CDS.979 or Weissella_confusa_MAG_01__testmultiplegenomes.RAST.CDS.235)

65. Glycine betaine transport via ABC system (GLYBabc)
   ATP [cytosol] + glycine betaine [extracellular space] + Water [cytosol] → ADP [cytosol] + glycine betaine [cytosol] + proton [cytosol] + hydrogenphosphate [cytosol]
   Genes: (Weissella_confusa_MAG_01__testmultiplegenomes.RAST.CDS.328 and Weissella_confusa_MAG_01__testmultiplegenomes.RAST.CDS.328) or Weissella_confusa_MAG_01__testmultiplegenomes.RAST.CDS.327

66. sn-Glycerol 3-phosphate transport via ABC system (GLYC3Pabc), EC 3.6.3.20
   ATP [cytosol] + Glycerol 3-phosphate [extracellular space] + Water [cytosol] → ADP [cytosol] + Glycerol 3-phosphate [cytosol] + proton [cytosol] + hydrogenphosphate [cytosol]
   Genes: Weissella_confusa_MAG_01__testmultiplegenomes.RAST.CDS.54

67. Gly-Cys ABC transporter (GLYCYSabc)
   ATP [cytosol] + Gly-Cys [extracellular space] + Water [cytosol] → ADP [cytosol] + Gly-Cys [cytosol] + proton [cytosol] + hydrogenphosphate [cytosol]
   Genes: Weissella_confusa_MAG_01__testmultiplegenomes.RAST.CDS.865 or Weissella_confusa_MAG_01__testmultiplegenomes.RAST.CDS.670 or (Weissella_confusa_MAG_01__testmultiplegenomes.RAST.CDS.979 or Weissella_confusa_MAG_01__testmultiplegenomes.RAST.CDS.235) or (Weissella_confusa_MAG_01__testmultiplegenomes.RAST.CDS.866 or Weissella_confusa_MAG_01__testmultiplegenomes.RAST.CDS.672)

68. Glycyl-L-glutamine transport via ABC system (GLYGLNabc)
   ATP [cytosol] + Glycyl-L-glutamine [extracellular space] + Water [cytosol] → ADP [cytosol] + Glycyl-L-glutamine [cytosol] + proton [cytosol] + hydrogenphosphate [cytosol]
   Genes: Weissella_confusa_MAG_01__testmultiplegenomes.RAST.CDS.670 or (Weissella_confusa_MAG_01__testmultiplegenomes.RAST.CDS.979 or Weissella_confusa_MAG_01__testmultiplegenomes.RAST.CDS.235)

69. Glycyl-L-glutamate transport via ABC system (GLYGLUabc)
   ATP [cytosol] + Glycyl-L-glutamate [extracellular space] + Water [cytosol] → ADP [cytosol] + Glycyl-L-glutamate [cytosol] + proton [cytosol] + hydrogenphosphate [cytosol]
   Genes: Weissella_confusa_MAG_01__testmultiplegenomes.RAST.CDS.670 or (Weissella_confusa_MAG_01__testmultiplegenomes.RAST.CDS.979 or Weissella_confusa_MAG_01__testmultiplegenomes.RAST.CDS.235)

70. Transport of Glycylleucine by the Apical Pept1 Amino Acid Transporters (GLYLEUPEPT1tc)
   Glycylleucine [extracellular space] + proton [extracellular space] → Glycylleucine [cytosol] + proton [cytosol]
   Genes: Weissella_confusa_MAG_01__testmultiplegenomes.RAST.CDS.670 or (Weissella_confusa_MAG_01__testmultiplegenomes.RAST.CDS.979 or Weissella_confusa_MAG_01__testmultiplegenomes.RAST.CDS.235)

71. Glycyl-L-methionine transport via ABC system (GLYMETabc)
   ATP [cytosol] + Glycyl-L-methionine [extracellular space] + Water [cytosol] → ADP [cytosol] + Glycyl-L-methionine [cytosol] + proton [cytosol] + hydrogenphosphate [cytosol]
   Genes: Weissella_confusa_MAG_01__testmultiplegenomes.RAST.CDS.670 or (Weissella_confusa_MAG_01__testmultiplegenomes.RAST.CDS.979 or Weissella_confusa_MAG_01__testmultiplegenomes.RAST.CDS.235)

72. Glycyl-L-phenylalanine transport via ABC system (GLYPHEabc)
   ATP [cytosol] + Glycylphenylalanine [extracellular space] + Water [cytosol] → ADP [cytosol] + Glycylphenylalanine [cytosol] + proton [cytosol] + hydrogenphosphate [cytosol]
   Genes: Weissella_confusa_MAG_01__testmultiplegenomes.RAST.CDS.670 or (Weissella_confusa_MAG_01__testmultiplegenomes.RAST.CDS.979 or Weissella_confusa_MAG_01__testmultiplegenomes.RAST.CDS.235)